# Biosynthesis of secondary metabolites - Methylomonas sp. LW13 (part 2 of 2)
KEGG pathway metl01110
Organism: Methylomonas sp. LW13 (Prokaryotes > Bacteria > other Gammaproteobacteria > Methylomonas)
Derived from the reference map by orthology, which does not show that the pathway is active here.

Further reactions:
- Acyl-carrier protein + Malonyl-CoA <=> Malonyl-[acyl-carrier protein]. Malonyl-CoA + Acyl-carrier protein <=> CoA + Malonyl-[acyl-carrier protein] (R01626, EC 2.3.1.39). Catalysed by [acyl-carrier-protein] S-malonyltransferase: fabD (U737_07185).
- Acetyl-CoA <=> Malonyl-CoA. ATP + Acetyl-CoA + HCO3- <=> ADP + Orthophosphate + Malonyl-CoA (R00742, EC 6.4.1.2). Catalysed by acetyl-CoA carboxylase, biotin carboxylase subunit: accC (U737_07420); acetyl-CoA carboxylase carboxyl transferase subunit alpha: accA (U737_05660); acetyl-CoA carboxylase carboxyl transferase subunit beta: U737_12410; acetyl-CoA carboxylase biotin carboxyl carrier protein: U737_07415.
- Acetate <=> Acetyl-CoA. ATP + Acetate + CoA <=> AMP + Diphosphate + Acetyl-CoA (R00235, EC 6.2.1.1). Catalysed by acetyl-CoA synthetase: acs (U737_11300).
- cis-beta-D-Glucosyl-2-hydroxycinnamate <=> cis-2-Hydroxycinnamate. cis-beta-D-Glucosyl-2-hydroxycinnamate + H2O <=> cis-2-Hydroxycinnamate + D-Glucose (R04998, EC 3.2.1.21). Catalysed by beta-glucosidase: U737_09445.
- Malonyl-CoA <=> Dodecanoyl-[acyl-carrier protein]. Malonyl-CoA + Acetyl-CoA <=> Dodecanoyl-[acyl-carrier protein] (R11671). Catalysed by 3-oxoacyl-[acyl-carrier protein] reductase: fabG (U737_07180), fabG (U737_11560), U737_15760; [acyl-carrier-protein] S-malonyltransferase: fabD.
- L-Aspartate <=> Oxaloacetate. L-Aspartate + 2-Oxoglutarate <=> Oxaloacetate + L-Glutamate (R00355, EC 2.6.1.1). Catalysed by aspartate aminotransferase: U737_11770.
- Phosphoenolpyruvate + Glycerone <=> Pyruvate + Glycerone phosphate (R01012, EC 2.7.1.121). Catalysed by phosphoenolpyruvate---glycerone phosphotransferase subunit DhaK: dhaK (U737_08165).
- Pyruvate <=> Phosphoenolpyruvate. ATP + Pyruvate + H2O <=> AMP + Phosphoenolpyruvate + Orthophosphate (R00199, EC 2.7.9.2). Catalysed by pyruvate, water dikinase: U737_08055.
- Pyruvate <=> Phosphoenolpyruvate. ATP + Pyruvate <=> ADP + Phosphoenolpyruvate (R00200, EC 2.7.1.40). Catalysed by pyruvate kinase: pyk (U737_07375).
- Pyruvate <=> Acetyl-CoA. Pyruvate + CoA + NAD+ <=> Acetyl-CoA + CO2 + NADH + H+ (R00209, EC 1.2.1.104). Catalysed by pyruvate dehydrogenase E1 component: aceE (U737_01240); dihydrolipoyl dehydrogenase: lpdA; pyruvate dehydrogenase E2 component (dihydrolipoyllysine-residue acetyltransferase): U737_01235.
- Pyruvate <=> Acetyl-CoA. 2 Reduced ferredoxin + Acetyl-CoA + CO2 + 2 H+ <=> 2 Oxidized ferredoxin + Pyruvate + CoA (R01196, EC 1.2.7.1). Catalysed by pyruvate-ferredoxin/flavodoxin oxidoreductase: nifJ (U737_16130).
- 4-Coumarate <=> 4-Hydroxystyrene. 4-Coumarate <=> 4-Hydroxystyrene + CO2 (R02952, EC 4.1.1.102). Catalysed by flavin prenyltransferase: U737_21905.
- Sinapyl alcohol <=> Syringyl lignin (R03919, EC 1.11.1.21). Catalysed by catalase-peroxidase: katG (U737_16265).
- Dopamine <=> 3,4-Dihydroxyphenylacetaldehyde. Dopamine + H2O + Oxygen <=> 3,4-Dihydroxyphenylacetaldehyde + Ammonia + Hydrogen peroxide (R04300, EC 1.4.3.4). Catalysed by monoamine oxidase: U737_06805, U737_10445.
- L-Tyrosine <=> 3-(4-Hydroxyphenyl)pyruvate. L-Tyrosine + 2-Oxoglutarate <=> 3-(4-Hydroxyphenyl)pyruvate + L-Glutamate (R00734, EC 2.6.1.1, 2.6.1.9). Catalysed by aspartate aminotransferase: U737_11770; histidinol-phosphate aminotransferase: U737_02615, U737_14530.
- Coniferyl alcohol <=> Guaiacyl lignin (R02596, EC 1.11.1.21). Catalysed by catalase-peroxidase: katG.
- 4-Coumaryl alcohol <=> p-Hydroxyphenyl lignin (R04007, EC 1.11.1.21). Catalysed by catalase-peroxidase: katG.
- Dimethylallyl diphosphate <=> tRNA containing 6-isopentenyladenosine. Dimethylallyl diphosphate + tRNA adenine <=> Diphosphate + tRNA containing 6-isopentenyladenosine (R01122, EC 2.5.1.75). Catalysed by tRNA dimethylallyltransferase: miaA (U737_07850).
- Dimethylallyl diphosphate <=> 1-Hydroxy-2-methyl-2-butenyl 4-diphosphate. Dimethylallyl diphosphate + 2 Oxidized ferredoxin + H2O <=> 1-Hydroxy-2-methyl-2-butenyl 4-diphosphate + 2 Reduced ferredoxin + 2 H+ (R08210, EC 1.17.7.4). Catalysed by 4-hydroxy-3-methylbut-2-en-1-yl diphosphate reductase: U737_15620.
- Menaquinone <=> Menaquinol. Menaquinone + H+ + NADH <=> Menaquinol + NAD+ (R02964, EC 1.6.5.2). Catalysed by NAD(P)H dehydrogenase (quinone): U737_24000.
- Isochorismate <=> (2S,3S)-2,3-Dihydro-2,3-dihydroxybenzoate. Isochorismate + H2O <=> (2S,3S)-2,3-Dihydro-2,3-dihydroxybenzoate + Pyruvate (R03037, EC 3.3.2.1). Catalysed by bifunctional isochorismate lyase / aryl carrier protein: U737_11055.
- (2S,3S)-2,3-Dihydro-2,3-dihydroxybenzoate <=> 2,3-Dihydroxybenzoate. (2S,3S)-2,3-Dihydro-2,3-dihydroxybenzoate + NAD+ <=> 2,3-Dihydroxybenzoate + NADH + H+ (R01505, EC 1.3.1.28). Catalysed by 2,3-dihydro-2,3-dihydroxybenzoate dehydrogenase: U737_11110.
- 2,3-Dihydroxybenzoate <=> Enterochelin. 6 ATP + 3 2,3-Dihydroxybenzoate + 3 L-Serine <=> Enterochelin + 6 AMP + 6 Diphosphate (R07644, EC 6.3.2.14). Catalysed by bifunctional isochorismate lyase / aryl carrier protein: U737_11055; 2,3-dihydroxybenzoate---[aryl-carrier protein] ligase: entE (U737_11060); L-serine---[L-seryl-carrier protein] ligase: U737_11050.
- Phylloquinol <=> Phylloquinone. Phylloquinone + NADH + H+ <=> Phylloquinol + NAD+ (R03816, EC 1.6.5.2). Catalysed by NAD(P)H dehydrogenase (quinone): U737_24000.
- 2-Oxoglutarate <=> Succinyl-CoA. 2-Oxoglutarate + CoA + NAD+ <=> Succinyl-CoA + CO2 + NADH + H+ (R08549, EC 1.2.1.105). Catalysed by 2-oxoglutarate dehydrogenase E1 component: U737_09765; dihydrolipoyl dehydrogenase: lpdA; 2-oxoglutarate dehydrogenase E2 component (dihydrolipoamide succinyltransferase): odhB (U737_09760).
- L-Glutamate <=> 2-Oxoglutarate. 2 L-Glutamate + NADP+ <=> L-Glutamine + 2-Oxoglutarate + NADPH + H+ (R00114, EC 1.4.1.13). Catalysed by glutamate synthase (NADPH) large chain: U737_13515.
- L-Glutamate <=> L-Glutamyl 5-phosphate. ATP + L-Glutamate <=> ADP + L-Glutamyl 5-phosphate (R00239, EC 2.7.2.11). Catalysed by glutamate 5-kinase: U737_02445.
- L-Glutamate <=> N-Acetyl-L-glutamate. Acetyl-CoA + L-Glutamate <=> CoA + N-Acetyl-L-glutamate (R00259, EC 2.3.1.1). Catalysed by glutamate N-acetyltransferase / amino-acid N-acetyltransferase: argJ (U737_02515); amino-acid N-acetyltransferase: U737_08115.
- N-Acetyl-L-glutamate <=> N-Acetyl-L-glutamate 5-phosphate. ATP + N-Acetyl-L-glutamate <=> ADP + N-Acetyl-L-glutamate 5-phosphate (R02649, EC 2.7.2.8). Catalysed by acetylglutamate kinase: argB (U737_20665).
- Uroporphyrinogen I <=> Coproporphyrinogen I. Uroporphyrinogen I <=> Coproporphyrinogen I + 4 CO2 (R04972, EC 4.1.1.37). Catalysed by uroporphyrinogen decarboxylase: U737_01440.
- Heme <=> Heme O. Heme + H2O + trans,trans-Farnesyl diphosphate <=> Heme O + Diphosphate (R07411, EC 2.5.1.141). Catalysed by heme o synthase: U737_02150.
- Heme O <=> Heme A. Heme O + H2O + 2 Acceptor <=> Heme A + 2 Reduced acceptor (R07412, EC 1.17.99.9). Catalysed by heme a synthase: U737_13790.
- Heme <=> Biliverdin-IX-delta. Heme + 3 Reduced acceptor + 3 Oxygen <=> Biliverdin-IX-delta + CO + Fe2+ + 3 Acceptor + 3 H2O (R11816, EC 1.14.99.58). Catalysed by heme oxygenase (biliverdin-IX-beta and delta-forming): U737_16320, U737_21455.
- 3-Phospho-D-glycerate <=> 3-Phospho-D-glyceroyl phosphate. ATP + 3-Phospho-D-glycerate <=> ADP + 3-Phospho-D-glyceroyl phosphate (R01512, EC 2.7.2.3). Catalysed by phosphoglycerate kinase: pgk (U737_19205).
- 3-Phospho-D-glycerate <=> 3-Phosphonooxypyruvate. 3-Phospho-D-glycerate + NAD+ <=> 3-Phosphonooxypyruvate + NADH + H+ (R01513, EC 1.1.1.95). Catalysed by D-3-phosphoglycerate dehydrogenase / 2-oxoglutarate reductase: U737_19710.
- L-Serine <=> Pyruvate. L-Serine <=> Pyruvate + Ammonia (R00220, EC 4.3.1.17, 4.3.1.19). Catalysed by L-serine dehydratase: U737_16620; threonine dehydratase: ilvA (U737_09520).
- L-Serine <=> O-Phospho-L-serine. O-Phospho-L-serine + H2O <=> L-Serine + Orthophosphate (R00582, EC 3.1.3.3). Catalysed by phosphoserine phosphatase: U737_19705.
- O-Phospho-L-serine <=> 3-Phosphonooxypyruvate. O-Phospho-L-serine + 2-Oxoglutarate <=> 3-Phosphonooxypyruvate + L-Glutamate (R04173, EC 2.6.1.52). Catalysed by phosphoserine aminotransferase: serC (U737_14540).
- L-Homocysteine <=> L-Methionine. 5-Methyltetrahydrofolate + L-Homocysteine <=> Tetrahydrofolate + L-Methionine (R00946, EC 2.1.1.13). Catalysed by 5-methyltetrahydrofolate--homocysteine methyltransferase: U737_23130.
- 2-(2'-Methylthio)ethylmalic acid <=> 3-(2'-Methylthio)ethylmalic acid (R08620, EC 4.2.1.170). Catalysed by 3-isopropylmalate/(R)-2-methylmalate dehydratase large subunit: leuC.
- 2-Oxo-5-methylthiopentanoic acid <=> Homomethionine. 2-Oxo-5-methylthiopentanoic acid + L-Amino acid <=> Homomethionine + 2-Oxo acid (R08622, EC 2.6.1.-). Catalysed by branched-chain amino acid aminotransferase: U737_20170.
- D-Glycerate <=> 2-Phospho-D-glycerate. D-Glycerate + ATP <=> 2-Phospho-D-glycerate + ADP (R08572, EC 2.7.1.165). Catalysed by glycerate 2-kinase: U737_08935.
- 2-Phospho-D-glycerate <=> Phosphoenolpyruvate. 2-Phospho-D-glycerate <=> Phosphoenolpyruvate + H2O (R00658, EC 4.2.1.11). Catalysed by enolase 1/2/3: U737_05695.
- 2-Phospho-D-glycerate <=> 3-Phospho-D-glycerate (R01518, EC 5.4.2.12). Catalysed by 2,3-bisphosphoglycerate-independent phosphoglycerate mutase: U737_21055.
- Ammonia <=> L-Glutamine. L-Glutamine + H2O <=> L-Glutamate + Ammonia (R00256, EC 6.3.5.5). Catalysed by carbamoyl-phosphate synthase large subunit: U737_18065; carbamoyl-phosphate synthase small subunit: U737_18070.
- L-Proline <=> (S)-1-Pyrroline-5-carboxylate. L-Proline + NAD+ <=> (S)-1-Pyrroline-5-carboxylate + NADH + H+ (R01248, EC 1.5.1.2). Catalysed by pyrroline-5-carboxylate reductase: U737_20650.
- L-Proline <=> (S)-1-Pyrroline-5-carboxylate. L-Proline + NADP+ <=> (S)-1-Pyrroline-5-carboxylate + NADPH + H+ (R01251, EC 1.5.1.2). Catalysed by pyrroline-5-carboxylate reductase: U737_20650.
- L-Proline <=> (S)-1-Pyrroline-5-carboxylate. L-Proline + Quinone <=> (S)-1-Pyrroline-5-carboxylate + Hydroquinone (R01253, EC 1.5.5.2). Catalysed by RHH-type transcriptional regulator, proline utilization regulon repressor / proline dehydrogenase / delta 1-pyrroline-5-carboxylate dehydrogenase: putA (U737_07795).
- CDP-diacylglycerol <=> Phosphatidylserine. CDP-diacylglycerol + L-Serine <=> CMP + Phosphatidylserine (R01800, EC 2.7.8.8). Catalysed by CDP-diacylglycerol---serine O-phosphatidyltransferase: pssA (U737_05870).
- Phosphatidylserine <=> Phosphatidylethanolamine. Phosphatidylserine <=> Phosphatidylethanolamine + CO2 (R02055, EC 4.1.1.65). Catalysed by phosphatidylserine decarboxylase: psd (U737_17585).
- Phosphatidate <=> CDP-diacylglycerol. CTP + Phosphatidate <=> Diphosphate + CDP-diacylglycerol (R01799, EC 2.7.7.41). Catalysed by phosphatidate cytidylyltransferase: U737_13470.
- Phosphatidate <=> 1-Acyl-sn-glycerol 3-phosphate. Phosphatidate + CoA <=> 1-Acyl-sn-glycerol 3-phosphate + Acyl-CoA (R02241, EC 2.3.1.51). Catalysed by 1-acyl-sn-glycerol-3-phosphate acyltransferase: U737_23150.
- 1,2-Diacyl-sn-glycerol <=> Phosphatidate. ATP + 1,2-Diacyl-sn-glycerol <=> ADP + Phosphatidate (R02240, EC 2.7.1.107). Catalysed by diacylglycerol kinase (ATP): U737_01355, U737_20955.
- Phosphatidylcholine <=> (9Z,12Z,15Z)-Octadecatrienoic acid. Phosphatidylcholine + H2O <=> 2-Acyl-sn-glycero-3-phosphocholine + (9Z,12Z,15Z)-Octadecatrienoic acid (R07860, EC 3.1.1.32). Catalysed by cGAMP-activated phospholipase: U737_06390.
- Phosphatidylethanolamine <=> Phosphatidyl-N-methylethanolamine. S-Adenosyl-L-methionine + Phosphatidylethanolamine <=> S-Adenosyl-L-homocysteine + Phosphatidyl-N-methylethanolamine (R02056, EC 2.1.1.17). Catalysed by phosphatidylethanolamine/phosphatidyl-N-methylethanolamine N-methyltransferase: U737_23230.
- Phosphatidyl-N-methylethanolamine <=> Phosphatidyl-N-dimethylethanolamine. S-Adenosyl-L-methionine + Phosphatidyl-N-methylethanolamine <=> S-Adenosyl-L-homocysteine + Phosphatidyl-N-dimethylethanolamine (R03424, EC 2.1.1.71). Catalysed by phosphatidylethanolamine/phosphatidyl-N-methylethanolamine N-methyltransferase: U737_23230.
- Phosphatidyl-N-dimethylethanolamine <=> Phosphatidylcholine. S-Adenosyl-L-methionine + Phosphatidyl-N-dimethylethanolamine <=> S-Adenosyl-L-homocysteine + Phosphatidylcholine (R01320, EC 2.1.1.71). Catalysed by phosphatidylethanolamine/phosphatidyl-N-methylethanolamine N-methyltransferase: U737_23230.
- ADP <=> ATP. ATP + NDP <=> ADP + Nucleoside triphosphate (R00331, EC 2.7.4.6). Catalysed by nucleoside-diphosphate kinase: U737_17600.
- L-Ornithine <=> L-Glutamate 5-semialdehyde. L-Ornithine + 2-Oxoglutarate <=> L-Glutamate 5-semialdehyde + L-Glutamate (R00667, EC 2.6.1.13). Catalysed by ornithine--oxo-acid transaminase: U737_05040.
- L-Glutamate 5-semialdehyde <=> L-Glutamyl 5-phosphate. L-Glutamate 5-semialdehyde + Orthophosphate + NADP+ <=> L-Glutamyl 5-phosphate + NADPH + H+ (R03313, EC 1.2.1.41). Catalysed by glutamate-5-semialdehyde dehydrogenase: U737_05285, U737_05555.
- N-Acetyl-L-glutamate 5-semialdehyde <=> N-Acetyl-L-glutamate 5-phosphate. N-Acetyl-L-glutamate 5-semialdehyde + Orthophosphate + NADP+ <=> N-Acetyl-L-glutamate 5-phosphate + NADPH + H+ (R03443, EC 1.2.1.38). Catalysed by N-acetyl-gamma-glutamyl-phosphate reductase: U737_07935.
- S-Adenosylmethioninamine + Putrescine <=> Spermidine. S-Adenosylmethioninamine + Putrescine <=> 5'-Methylthioadenosine + Spermidine (R01920, EC 2.5.1.16). Catalysed by spermidine synthase: U737_10430, U737_22835.
- sn-Glycerol 3-phosphate <=> Glycerone phosphate. sn-Glycerol 3-phosphate + NAD+ <=> Glycerone phosphate + NADH + H+ (R00842, EC 1.1.1.94). Catalysed by glycerol-3-phosphate dehydrogenase (NAD(P)+): U737_22675.
- sn-Glycerol 3-phosphate <=> Glycerone phosphate. sn-Glycerol 3-phosphate + NADP+ <=> Glycerone phosphate + NADPH + H+ (R00844, EC 1.1.1.94). Catalysed by glycerol-3-phosphate dehydrogenase (NAD(P)+): U737_22675.
- sn-Glycerol 3-phosphate <=> Glycerone phosphate. sn-Glycerol 3-phosphate + FAD <=> Glycerone phosphate + FADH2 (R00848, EC 1.1.5.3). Catalysed by glycerol-3-phosphate dehydrogenase subunit C: U737_12480.
- sn-Glycerol 3-phosphate <=> 1-Acyl-sn-glycerol 3-phosphate. Acyl phosphate + sn-Glycerol 3-phosphate <=> 1-Acyl-sn-glycerol 3-phosphate + Orthophosphate (R12241, EC 2.3.1.275). Catalysed by acyl phosphate:glycerol-3-phosphate acyltransferase: plsY (U737_21850).
- D-Ribulose 5-phosphate <=> D-Xylulose 5-phosphate (R01529, EC 5.1.3.1). Catalysed by ribulose-phosphate 3-epimerase: U737_16565.
- 2-Polyprenyl-6-methoxyphenol <=> 2-Polyprenyl-6-methoxy-1,4-benzoquinone. 2-Polyprenyl-6-methoxyphenol + Oxygen <=> 2-Polyprenyl-6-methoxy-1,4-benzoquinone + H2O (R08773, EC 1.14.13.-). Catalysed by 2-octaprenyl-6-methoxyphenol hydroxylase: U737_20335.
- 2-Polyprenyl-6-methoxy-1,4-benzoquinone <=> 2-Polyprenyl-3-methyl-6-methoxy-1,4-benzoquinone. 2-Polyprenyl-6-methoxy-1,4-benzoquinone + S-Adenosyl-L-methionine <=> 2-Polyprenyl-3-methyl-6-methoxy-1,4-benzoquinone + S-Adenosyl-L-homocysteine (R08774). Catalysed by demethylmenaquinone methyltransferase / 2-methoxy-6-polyprenyl-1,4-benzoquinol methylase: ubiE.
- 2-Polyprenyl-3-methyl-6-methoxy-1,4-benzoquinone <=> 2-Polyprenyl-3-methyl-5-hydroxy-6-methoxy-1,4-benzoquinone. 2-Polyprenyl-3-methyl-6-methoxy-1,4-benzoquinone + Reduced acceptor + Oxygen <=> 2-Polyprenyl-3-methyl-5-hydroxy-6-methoxy-1,4-benzoquinone + Acceptor + H2O (R08775, EC 1.14.13.-). Catalysed by 3-demethoxyubiquinol 3-hydroxylase: ubiF.
- D-Fructose 1,6-bisphosphate <=> Glycerone phosphate + D-Glyceraldehyde 3-phosphate (R01068, EC 4.1.2.13). Catalysed by fructose-bisphosphate aldolase, class II: U737_17890, U737_22190.
- D-Glyceraldehyde 3-phosphate <=> Glycerone phosphate (R01015, EC 5.3.1.1). Catalysed by triosephosphate isomerase (TIM): U737_18035.
- D-Glyceraldehyde 3-phosphate <=> 3-Phospho-D-glyceroyl phosphate. D-Glyceraldehyde 3-phosphate + Orthophosphate + NAD+ <=> 3-Phospho-D-glyceroyl phosphate + NADH + H+ (R01061, EC 1.2.1.12). Catalysed by glyceraldehyde 3-phosphate dehydrogenase (phosphorylating): U737_04445, gap (U737_07370).
- D-Glyceraldehyde 3-phosphate + D-Fructose 6-phosphate <=> D-Erythrose 4-phosphate + D-Xylulose 5-phosphate. D-Fructose 6-phosphate + D-Glyceraldehyde 3-phosphate <=> D-Erythrose 4-phosphate + D-Xylulose 5-phosphate (R01067, EC 2.2.1.1). Catalysed by transketolase: U737_03395, U737_03400, tkt (U737_21895), tkt (U737_22205).
- D-Glyceraldehyde 3-phosphate + Sedoheptulose 7-phosphate <=> D-Xylulose 5-phosphate + D-Ribose 5-phosphate. Sedoheptulose 7-phosphate + D-Glyceraldehyde 3-phosphate <=> D-Ribose 5-phosphate + D-Xylulose 5-phosphate (R01641, EC 2.2.1.1). Catalysed by transketolase: U737_03395, U737_03400, tkt.
- D-Ribose 5-phosphate <=> 5-Phospho-alpha-D-ribose 1-diphosphate. ATP + D-Ribose 5-phosphate <=> AMP + 5-Phospho-alpha-D-ribose 1-diphosphate (R01049, EC 2.7.6.1). Catalysed by ribose-phosphate pyrophosphokinase: U737_04200.
- D-Ribose 5-phosphate <=> D-Ribulose 5-phosphate (R01056, EC 5.3.1.6). Catalysed by ribose 5-phosphate isomerase A: rpiA (U737_05260), rpiA (U737_09515).
- D-Glyceraldehyde 3-phosphate + Sedoheptulose 7-phosphate <=> D-Erythrose 4-phosphate + D-Fructose 6-phosphate. Sedoheptulose 7-phosphate + D-Glyceraldehyde 3-phosphate <=> D-Erythrose 4-phosphate + D-Fructose 6-phosphate (R08575, EC 2.2.1.2). Catalysed by transaldolase: U737_22195.
- D-Fructose 6-phosphate <=> D-Fructose 1,6-bisphosphate. D-Fructose 1,6-bisphosphate + H2O <=> D-Fructose 6-phosphate + Orthophosphate (R00762, EC 3.1.3.11). Catalysed by fructose-1,6-bisphosphatase I: U737_11375.
- D-Fructose 6-phosphate <=> D-Fructose 1,6-bisphosphate. Diphosphate + D-Fructose 6-phosphate <=> Orthophosphate + D-Fructose 1,6-bisphosphate (R00764, EC 2.7.1.90). Catalysed by diphosphate-dependent phosphofructokinase: U737_03545.
- L-2-Aminoadipate <=> 2-Oxoadipate. L-2-Aminoadipate + 2-Oxoglutarate <=> 2-Oxoadipate + L-Glutamate (R01939, EC 2.6.1.39). Catalysed by 2-aminoadipate transaminase: U737_23925.
- 2-Oxoadipate <=> Glutaryl-CoA. 2-Oxoadipate + CoA + NAD+ <=> Glutaryl-CoA + CO2 + NADH + H+ (R01933, EC 1.2.1.-). Catalysed by dihydrolipoyl dehydrogenase: lpdA; 2-oxoglutarate dehydrogenase E2 component (dihydrolipoamide succinyltransferase): odhB.
- Deacetylcephalosporin C <=> Cephalosporin C. Cephalosporin C + H2O <=> Deacetylcephalosporin C + Acetate (R03062, EC 3.1.1.41). Catalysed by cephalosporin-C deacetylase: U737_14500.
- Indole <=> L-Tryptophan. L-Serine + Indole <=> L-Tryptophan + H2O (R00674, EC 4.2.1.20). Catalysed by tryptophan synthase alpha chain: U737_12415; tryptophan synthase beta chain: trpB.
- S-Adenosyl-L-methionine <=> S-Adenosylmethioninamine. S-Adenosyl-L-methionine + H+ <=> S-Adenosylmethioninamine + CO2 (R00178, EC 4.1.1.50). Catalysed by S-adenosylmethionine decarboxylase: speD (U737_01310).
- Urea <=> Urea-1-carboxylate. ATP + Urea + HCO3- <=> ADP + Orthophosphate + Urea-1-carboxylate (R00774, EC 6.3.4.6). Catalysed by urea/guanidine carboxylase: uca (U737_10835).
- Urea-1-carboxylate <=> CO2. Urea-1-carboxylate + H2O <=> 2 CO2 + 2 Ammonia (R00005, EC 3.5.1.54). Catalysed by allophanate hydrolase: atzF (U737_10840).
- L-Arginine <=> Agmatine. L-Arginine <=> Agmatine + CO2 (R00566, EC 4.1.1.19). Catalysed by arginine decarboxylase: U737_22830.
- Prephenate <=> 3-(4-Hydroxyphenyl)pyruvate. Prephenate + NAD+ <=> 3-(4-Hydroxyphenyl)pyruvate + CO2 + NADH + H+ (R01728, EC 1.3.1.12). Catalysed by prephenate dehydrogenase: U737_14525.
- Isocitrate <=> 2-Oxoglutarate. Isocitrate + NAD+ <=> 2-Oxoglutarate + CO2 + NADH + H+ (R00709, EC 1.1.1.41). Catalysed by isocitrate dehydrogenase (NAD+): U737_11875.
- Isocitrate <=> Oxalosuccinate. Isocitrate + NADP+ <=> Oxalosuccinate + NADPH + H+ (R01899, EC 1.1.1.42). Catalysed by isocitrate dehydrogenase: U737_01595.
- Oxalosuccinate <=> 2-Oxoglutarate. Oxalosuccinate <=> 2-Oxoglutarate + CO2 (R00268, EC 1.1.1.42). Catalysed by isocitrate dehydrogenase: U737_01595.
- (S)-Malate <=> Fumarate. (S)-Malate <=> Fumarate + H2O (R01082, EC 4.2.1.2). Catalysed by fumarate hydratase, class I: U737_23430.
- D-Glucose 1-phosphate <=> alpha-D-Glucose 6-phosphate (R00959, EC 5.4.2.2). Catalysed by phosphoglucomutase: U737_01165; phosphomannomutase / phosphoglucomutase: U737_20670.
- alpha-D-Glucose 6-phosphate <=> beta-D-Glucose 6-phosphate (R02739, EC 5.3.1.9). Catalysed by glucose-6-phosphate isomerase: U737_01905.
- beta-D-Glucose 6-phosphate <=> D-Glucono-1,5-lactone 6-phosphate. beta-D-Glucose 6-phosphate + NADP+ <=> D-Glucono-1,5-lactone 6-phosphate + NADPH + H+ (R02736, EC 1.1.1.363, 1.1.1.49). Catalysed by glucose-6-phosphate 1-dehydrogenase: U737_03590, zwf (U737_16495).
- D-Glucono-1,5-lactone 6-phosphate <=> 6-Phospho-D-gluconate. D-Glucono-1,5-lactone 6-phosphate + H2O <=> 6-Phospho-D-gluconate (R02035, EC 3.1.1.31). Catalysed by 6-phosphogluconolactonase: pgl (U737_16500).
- 6-Phospho-D-gluconate <=> D-Ribulose 5-phosphate. 6-Phospho-D-gluconate + NADP+ <=> D-Ribulose 5-phosphate + CO2 + NADPH + H+ (R01528, EC 1.1.1.44). Catalysed by 6-phosphogluconate dehydrogenase: gnd (U737_16510).
- 6-Phospho-D-gluconate <=> D-Ribulose 5-phosphate. 6-Phospho-D-gluconate + NAD+ <=> D-Ribulose 5-phosphate + CO2 + NADH + H+ (R10221, EC 1.1.1.343). Catalysed by 6-phosphogluconate dehydrogenase: gnd.
- beta-D-Glucose 6-phosphate <=> D-Glucono-1,5-lactone 6-phosphate. beta-D-Glucose 6-phosphate + NAD+ <=> D-Glucono-1,5-lactone 6-phosphate + NADH + H+ (R10907, EC 1.1.1.363). Catalysed by glucose-6-phosphate 1-dehydrogenase: U737_03590, zwf.
- alpha-D-Glucose 6-phosphate <=> beta-D-Fructose 6-phosphate (R02740, EC 5.3.1.9). Catalysed by glucose-6-phosphate isomerase: U737_01905.
- alpha-D-Glucose 6-phosphate <=> D-Fructose 6-phosphate (R13199, EC 5.3.1.9). Catalysed by glucose-6-phosphate isomerase: U737_01905.
- D-Glucose 1-phosphate <=> D-Glucose 6-phosphate (R08639, EC 5.4.2.2). Catalysed by phosphoglucomutase: U737_01165; phosphomannomutase / phosphoglucomutase: U737_20670.
- D-Glucose 6-phosphate <=> D-Glucose. ATP + D-Glucose <=> ADP + D-Glucose 6-phosphate (R00299, EC 2.7.1.2). Catalysed by glucokinase: glk (U737_02660).
- D-Glucono-1,5-lactone <=> D-Gluconic acid. D-Glucono-1,5-lactone + H2O <=> D-Gluconic acid (R01519, EC 3.1.1.17). Catalysed by gluconolactonase: U737_10705.
- D-Glucose 6-phosphate <=> D-Fructose 6-phosphate (R00771, EC 5.3.1.9). Catalysed by glucose-6-phosphate isomerase: U737_01905.
- 1D-myo-Inositol 3-phosphate <=> myo-Inositol. 1D-myo-Inositol 3-phosphate + H2O <=> myo-Inositol + Orthophosphate (R01187, EC 3.1.3.25). Catalysed by myo-inositol-1(or 4)-monophosphatase: U737_16580, U737_17085, U737_19515.
- Starch <=> D-Glucose 1-phosphate. Starch + Orthophosphate <=> Amylose + D-Glucose 1-phosphate (R02111, EC 2.4.1.1). Catalysed by glycogen phosphorylase: U737_15410; 4-alpha-glucanotransferase: malQ (U737_19570).
- L-Homoserine <=> O-Succinyl-L-homoserine. Succinyl-CoA + L-Homoserine <=> CoA + O-Succinyl-L-homoserine (R01777, EC 2.3.1.46). Catalysed by homoserine O-succinyltransferase/O-acetyltransferase: U737_19285.
- Succinate <=> Succinyl-CoA. ATP + Succinate + CoA <=> ADP + Orthophosphate + Succinyl-CoA (R00405, EC 6.2.1.5). Catalysed by succinyl-CoA synthetase alpha subunit: sucD (U737_04115); succinyl-CoA synthetase beta subunit: U737_04120.
- Succinate <=> Fumarate. Quinone + Succinate <=> Hydroquinone + Fumarate (R02164, EC 1.3.5.1). Catalysed by succinate dehydrogenase flavoprotein subunit: U737_08450; succinate dehydrogenase iron-sulfur subunit: U737_08455; succinate dehydrogenase cytochrome b subunit: sdhC (U737_08440); succinate dehydrogenase membrane anchor subunit: sdhD (U737_08445).
- L-Threonine <=> Glycine. L-Threonine <=> Glycine + Acetaldehyde (R00751, EC 4.1.2.48). Catalysed by threonine aldolase: U737_19525.
- L-Threonine <=> 2-Oxobutanoate. L-Threonine <=> 2-Oxobutanoate + Ammonia (R00996, EC 4.3.1.19). Catalysed by threonine dehydratase: ilvA.
- Penicillin <=> 6-Aminopenicillanate. Penicillin + H2O <=> Carboxylate + 6-Aminopenicillanate (R02170, EC 3.5.1.11). Catalysed by penicillin G amidase: U737_00405.
- Fe-coproporphyrin III <=> Coproporphyrin III. Fe-coproporphyrin III + 2 H+ <=> Coproporphyrin III + Fe2+ (R11329, EC 4.99.1.9). Catalysed by protoporphyrin/coproporphyrin ferrochelatase: U737_07235.
- Aminofructose 6-phosphate <=> Iminoerythrose 4-phosphate. Aminofructose 6-phosphate + D-Ribose 5-phosphate <=> Iminoerythrose 4-phosphate + Sedoheptulose 7-phosphate (R06590, EC 2.2.1.1). Catalysed by transketolase: U737_03395, U737_03400, tkt.
- 4,4'-Diaponeurosporene <=> 4,4'-Diaponeurosporenic acid. 4,4'-Diaponeurosporene + 3 Reduced acceptor + 3 Oxygen <=> 4,4'-Diaponeurosporenic acid + 3 Acceptor + 4 H2O (R07654). Catalysed by diapolycopene oxygenase: crtI (U737_16970).
- 4,4'-Diaponeurosporene <=> 4,4'-Diapolycopene. 4,4'-Diaponeurosporene + FAD <=> 4,4'-Diapolycopene + FADH2 (R09746, EC 1.3.8.2). Catalysed by 4,4'-diapophytoene desaturase: crtI.
- 4,4'-Diapolycopene <=> 4,4'-Diapolycopenedial. 4,4'-Diapolycopene + 4 Reduced acceptor + 4 Oxygen <=> 4,4'-Diapolycopenedial + 4 Acceptor + 6 H2O (R09671, EC 1.14.99.44). Catalysed by diapolycopene oxygenase: crtI.
- 4,4'-Diapolycopenedial <=> 4,4'-Diapolycopene-4,4'-dioate. 4,4'-Diapolycopenedial + 2 H2O + 2 Acceptor <=> 4,4'-Diapolycopene-4,4'-dioate + 2 Reduced acceptor (R11914, EC 1.2.99.10). Catalysed by 4,4'-diapolycopenoate synthase: U737_16975.
- AMP <=> ADP. ATP + AMP <=> 2 ADP (R00127, EC 2.7.4.3). Catalysed by adenylate kinase: U737_19835.
- IMP <=> 1-(5'-Phosphoribosyl)-5-formamido-4-imidazolecarboxamide. IMP + H2O <=> 1-(5'-Phosphoribosyl)-5-formamido-4-imidazolecarboxamide (R01127, EC 3.5.4.10). Catalysed by phosphoribosylaminoimidazolecarboxamide formyltransferase / IMP cyclohydrolase: purH (U737_18370).
- IMP <=> Xanthosine 5'-phosphate. IMP + NAD+ + H2O <=> Xanthosine 5'-phosphate + NADH + H+ (R01130, EC 1.1.1.205). Catalysed by IMP dehydrogenase: guaB (U737_23490).
- Xanthosine 5'-phosphate <=> Xanthine. Xanthosine 5'-phosphate + Diphosphate <=> Xanthine + 5-Phospho-alpha-D-ribose 1-diphosphate (R02142, EC 2.4.2.8). Catalysed by hypoxanthine phosphoribosyltransferase: U737_09920.
- Xanthosine 5'-phosphate <=> Xanthosine. Xanthosine 5'-phosphate + H2O <=> Xanthosine + Orthophosphate (R02719, EC 3.1.3.5). Catalysed by 5'-nucleotidase: U737_05815, U737_06905; 5'/3'-nucleotidase: surE (U737_04460).
- Xanthosine <=> Xanthine. Xanthosine + Orthophosphate <=> Xanthine + alpha-D-Ribose 1-phosphate (R02297, EC 2.4.2.1). Catalysed by purine/pyrimidine-nucleoside phosphorylase: U737_08890.
- Sulfate <=> Adenylyl sulfate. ATP + Sulfate <=> Diphosphate + Adenylyl sulfate (R00529, EC 2.7.7.4). Catalysed by sulfate adenylyltransferase subunit 1: cysN (U737_03715); sulfate adenylyltransferase subunit 2: cysD (U737_03735).
- L-Asparagine <=> L-Aspartate. ATP + L-Aspartate + L-Glutamine + H2O <=> AMP + Diphosphate + L-Asparagine + L-Glutamate (R00578, EC 6.3.5.4). Catalysed by asparagine synthase (glutamine-hydrolysing): U737_18420, U737_18455.
- Ethanol <=> Acetaldehyde. Ethanol + NADP+ <=> Acetaldehyde + NADPH + H+ (R00746, EC 1.1.1.2). Catalysed by alcohol dehydrogenase (NADP+): U737_02180.
- 5-Phosphoribosylamine <=> 5-Phospho-alpha-D-ribose 1-diphosphate. 5-Phosphoribosylamine + Diphosphate + L-Glutamate <=> L-Glutamine + 5-Phospho-alpha-D-ribose 1-diphosphate + H2O (R01072, EC 2.4.2.14). Catalysed by amidophosphoribosyltransferase: U737_12390.
- L-Leucine <=> 4-Methyl-2-oxopentanoate. L-Leucine + 2-Oxoglutarate <=> 4-Methyl-2-oxopentanoate + L-Glutamate (R01090, EC 2.6.1.42). Catalysed by branched-chain amino acid aminotransferase: U737_20170.
- Butanoyl-CoA <=> Crotonoyl-CoA. Butanoyl-CoA + NAD+ <=> Crotonoyl-CoA + NADH + H+ (R01171, EC 1.3.1.44). Catalysed by enoyl-[acyl-carrier protein] reductase / trans-2-enoyl-CoA reductase (NAD+): U737_06065.
- beta-D-Glucose <=> beta-D-Glucose 6-phosphate. ATP + beta-D-Glucose <=> ADP + beta-D-Glucose 6-phosphate (R01600, EC 2.7.1.2). Catalysed by glucokinase: glk.
- beta-D-Glucose <=> beta-D-Glucose 6-phosphate. Polyphosphate + beta-D-Glucose <=> Polyphosphate + beta-D-Glucose 6-phosphate (R02187, EC 2.7.1.63). Catalysed by polyphosphate glucokinase: U737_17000.
- alpha-D-Glucose <=> alpha-D-Glucose 6-phosphate. ATP + alpha-D-Glucose <=> ADP + alpha-D-Glucose 6-phosphate (R01786, EC 2.7.1.2). Catalysed by glucokinase: glk.
- alpha-D-Glucose <=> alpha-D-Glucose 6-phosphate. Polyphosphate + alpha-D-Glucose <=> Polyphosphate + alpha-D-Glucose 6-phosphate (R02189, EC 2.7.1.63). Catalysed by polyphosphate glucokinase: U737_17000.
- N-Acetylornithine <=> N-Acetyl-L-glutamate 5-semialdehyde. N-Acetylornithine + 2-Oxoglutarate <=> N-Acetyl-L-glutamate 5-semialdehyde + L-Glutamate (R02283, EC 2.6.1.11). Catalysed by acetylornithine/N-succinyldiaminopimelate aminotransferase: U737_08150.
- Prunasin <=> Mandelonitrile. Prunasin + H2O <=> Mandelonitrile + D-Glucose (R02558, EC 3.2.1.21). Catalysed by beta-glucosidase: U737_09445.
- Prunasin <=> Amygdalin. Prunasin + D-Glucose <=> Amygdalin + H2O (R02985, EC 3.2.1.21). Catalysed by beta-glucosidase: U737_09445.
- 5-Phosphoribosylamine <=> 5'-Phosphoribosylglycinamide. ATP + 5-Phosphoribosylamine + Glycine <=> ADP + Orthophosphate + 5'-Phosphoribosylglycinamide (R04144, EC 6.3.4.13). Catalysed by phosphoribosylamine---glycine ligase: purD (U737_18375).
- 5'-Phosphoribosyl-N-formylglycinamide <=> 2-(Formamido)-N1-(5'-phosphoribosyl)acetamidine. ATP + 5'-Phosphoribosyl-N-formylglycinamide + L-Glutamine + H2O <=> ADP + Orthophosphate + 2-(Formamido)-N1-(5'-phosphoribosyl)acetamidine + L-Glutamate (R04463, EC 6.3.5.3). Catalysed by phosphoribosylformylglycinamidine synthase: U737_14580.
- 2-(Formamido)-N1-(5'-phosphoribosyl)acetamidine <=> Aminoimidazole ribotide. ATP + 2-(Formamido)-N1-(5'-phosphoribosyl)acetamidine <=> ADP + Orthophosphate + Aminoimidazole ribotide (R04208, EC 6.3.3.1). Catalysed by phosphoribosylformylglycinamidine cyclo-ligase: U737_07740.
- Aminoimidazole ribotide <=> 5-Carboxyamino-1-(5-phospho-D-ribosyl)imidazole. ATP + Aminoimidazole ribotide + HCO3- <=> ADP + Orthophosphate + 5-Carboxyamino-1-(5-phospho-D-ribosyl)imidazole (R07404, EC 6.3.4.18). Catalysed by 5-(carboxyamino)imidazole ribonucleotide synthase: U737_14485.
- 5-Carboxyamino-1-(5-phospho-D-ribosyl)imidazole <=> 1-(5-Phospho-D-ribosyl)-5-amino-4-imidazolecarboxylate (R07405, EC 5.4.99.18). Catalysed by 5-(carboxyamino)imidazole ribonucleotide mutase: purE (U737_14480).
- 1-(5-Phospho-D-ribosyl)-5-amino-4-imidazolecarboxylate <=> 1-(5'-Phosphoribosyl)-5-amino-4-(N-succinocarboxamide)-imidazole. ATP + 1-(5-Phospho-D-ribosyl)-5-amino-4-imidazolecarboxylate + L-Aspartate <=> ADP + Orthophosphate + 1-(5'-Phosphoribosyl)-5-amino-4-(N-succinocarboxamide)-imidazole (R04591, EC 6.3.2.6). Catalysed by phosphoribosylaminoimidazole-succinocarboxamide synthase: U737_21490.
- 1-(5'-Phosphoribosyl)-5-amino-4-(N-succinocarboxamide)-imidazole <=> 1-(5'-Phosphoribosyl)-5-amino-4-imidazolecarboxamide. 1-(5'-Phosphoribosyl)-5-amino-4-(N-succinocarboxamide)-imidazole <=> Fumarate + 1-(5'-Phosphoribosyl)-5-amino-4-imidazolecarboxamide (R04559, EC 4.3.2.2). Catalysed by adenylosuccinate lyase: U737_07520.
- 1-(5'-Phosphoribosyl)-5-amino-4-imidazolecarboxamide <=> 1-(5'-Phosphoribosyl)-5-formamido-4-imidazolecarboxamide. 10-Formyltetrahydrofolate + 1-(5'-Phosphoribosyl)-5-amino-4-imidazolecarboxamide <=> Tetrahydrofolate + 1-(5'-Phosphoribosyl)-5-formamido-4-imidazolecarboxamide (R04560, EC 2.1.2.3). Catalysed by phosphoribosylaminoimidazolecarboxamide formyltransferase / IMP cyclohydrolase: purH.
- 5'-Phosphoribosylglycinamide <=> 5'-Phosphoribosyl-N-formylglycinamide. Formate + ATP + 5'-Phosphoribosylglycinamide <=> ADP + Orthophosphate + 5'-Phosphoribosyl-N-formylglycinamide (R06974, EC 6.3.1.21). Catalysed by phosphoribosylglycinamide formyltransferase 2: U737_07225.
- 2-Octaprenyl-6-methoxy-1,4-benzoquinone <=> 2-Octaprenyl-3-methyl-6-methoxy-1,4-benzoquinone. 2-Octaprenyl-6-methoxy-1,4-benzoquinone + S-Adenosyl-L-methionine <=> 2-Octaprenyl-3-methyl-6-methoxy-1,4-benzoquinone + S-Adenosyl-L-homocysteine (R04990). Catalysed by demethylmenaquinone methyltransferase / 2-methoxy-6-polyprenyl-1,4-benzoquinol methylase: ubiE.
- 2-Octaprenyl-3-methyl-5-hydroxy-6-methoxy-1,4-benzoquinone <=> Ubiquinone-8. 2-Octaprenyl-3-methyl-5-hydroxy-6-methoxy-1,4-benzoquinone + S-Adenosyl-L-methionine <=> Ubiquinone-8 + S-Adenosyl-L-homocysteine (R05614, EC 2.1.1.64). Catalysed by 2-polyprenyl-6-hydroxyphenyl methylase / 3-demethylubiquinone-9 3-methyltransferase: ubiG.
- Diplopterol <=> Squalene. Squalene + H2O <=> Diplopterol (R07323, EC 4.2.1.129). Catalysed by squalene-hopene/tetraprenyl-beta-curcumene cyclase: shc (U737_05050).
- Ethanol <=> Acetaldehyde. Ethanol + 2 Ferricytochrome cL <=> Acetaldehyde + 2 Ferrocytochrome cL + 2 H+ (R09127, EC 1.1.2.7). Catalysed by methanol dehydrogenase (cytochrome c) subunit 1: U737_12050; methanol dehydrogenase (cytochrome c) subunit 2: U737_12035.
- D-Fructose <=> D-Fructose 6-phosphate. ATP + D-Fructose <=> ADP + D-Fructose 6-phosphate (R00760, EC 2.7.1.4). Catalysed by fructokinase: U737_18560.
- UDP-glucose <=> Sucrose 6'-phosphate. UDP-glucose + D-Fructose 6-phosphate <=> UDP + Sucrose 6'-phosphate (R00766, EC 2.4.1.14). Catalysed by sucrose-phosphate synthase: U737_05520.
- (S)-3-Methyl-2-oxopentanoic acid + Enzyme N6-(lipoyl)lysine <=> [Dihydrolipoyllysine-residue (2-methylpropanoyl)transferase] S-(2-methylbutanoyl)dihydrolipoyllysine + CO2 (R04225, EC 1.2.4.4). Catalysed by 2-oxoisovalerate dehydrogenase E1 component: U737_21135.
- Enzyme N6-(dihydrolipoyl)lysine + NAD+ <=> Enzyme N6-(lipoyl)lysine + NADH + H+ (R07618, EC 1.8.1.4). Catalysed by dihydrolipoyl dehydrogenase: lpdA.

Other genes on the map:
- U737_08415: pyruvate, phosphate dikinase [K01006; EC 2.7.9.1]
- U737_05635: thiosulfate sulfurtransferase GlpE [K02439; EC 2.8.1.1]
- plsX (U737_07195): phosphate acyltransferase PlsX [K03621; EC 2.3.1.274]
- U737_21205: acyltransferase [K12251; EC 3.5.1.53]

Modules complete in this genome:
- Valine/isoleucine biosynthesis, pyruvate => valine / 2-oxobutanoate => isoleucine (M00019)
- Cysteine biosynthesis, serine => cysteine (M00021)
- Shikimate pathway, phosphoenolpyruvate + erythrose-4P => chorismate (M00022)
- Tryptophan biosynthesis, chorismate => tryptophan (M00023)
- Histidine biosynthesis, PRPP => histidine (M00026)
- Pantothenate biosynthesis, valine/L-aspartate => pantothenate (M00119)
- Heme biosynthesis, plants and bacteria, glutamate => heme (M00121)
- Leucine biosynthesis, 2-oxoisovalerate => 2-oxoisocaproate (M00432)
- Siroheme biosynthesis, glutamyl-tRNA => siroheme (M00846)
- dTDP-L-Rha biosynthesis, Glc-1P => dTDP-L-Rha (M00793)
